487.517 (emmamglass/PATHGENN): Starch and sucrose metabolism
Organism: Neisseria meningitidis
3 reactions and 3 genes.
The model file names no subsystems; reactions are grouped by the subsystem or pathway that their identifiers have in BiGG, VMH, KEGG or MetaCyc, so a group may be only a fragment of its pathway.
Identifiers like nmx:NMA510612_2367 are KEGG genes, often of other species, which seem to stand in for this genome's matching genes.

- beta-D-Glucose 1-phosphate + ALPHA-D-GLUCOSE → Maltose + Phosphate in the cytosol. Maltose:phosphate 1-beta-D-glucosyltransferase (EC 2.4.1.8), encoded by nmx:NMA510612_2367.
- UDPglucuronate ⇌ UDPgalacturonate in the cytosol. UDP glucuronic epimerase (EC 5.1.3.6), encoded by deo:CAY53_10930.
- beta-D-Glucose 1-phosphate ⇌ beta-D-Glucose 6-phosphate in the cytosol. beta-D-Glucose 1-phosphate 1,6-phosphomutase (EC 5.4.2.6), encoded by nmp:NMBB_0430.